Gut microbiome atlas model msp_0194: Pentose and glucuronate interconversions
Organism: [Clostridium] sp. 42 12 & CAG:75 (metagenomic species pangenome msp_0194)
16 reactions.
The model file names no subsystems; reactions are grouped by the subsystem or pathway that their identifiers have in BiGG, VMH, KEGG or MetaCyc, so a group may be only a fragment of its pathway.

reaction | equation | compartment | EC | gene rule | PMID
UTP:alpha-D-glucose-1-phosphate uridylyltransferase | UTP + Glucose-1-phosphate <-> PPi + UDP-glucose | cytosol | 2.7.7.9 | - | -
UDPglucose:NAD+ oxidoreductase | H2O + 2 NAD + UDP-glucose -> 2 NADH + 3 H+ + UDPglucuronate | cytosol | 1.1.1.22 | - | -
D-xylose:NADP+ 1-oxidoreductase | NADP + Xylose <-> NADPH + H+ + D-Xylonolactone | cytosol | 1.1.1.179 | - | -
D-Ribitol-5-phosphate:NADP+ 2-oxidoreductase | NADP + Ribitol 5-phosphate <-> NADPH + H+ + D-Ribulose5-phosphate | cytosol | 1.1.1.137 | - | -
ATP:D-xylulose 5-phosphotransferase | ATP + D-Lyxulose -> ADP + D-Xylulose5-phosphate | cytosol | 2.7.1.17 | - | -
L-ribulose-5-phosphate 4-epimerase | L-ribulose-5-phosphate <-> D-Xylulose5-phosphate | cytosol | 5.1.3.4 | - | -
L-Arabitol:NAD+ 1-oxidoreductase | NADH + H+ + L-Arabinose -> NAD + L-Lyxitol | cytosol | 1.1.1.21 | - | -
L-Arabitol:NADP+ 1-oxidoreductase | NADPH + H+ + L-Arabinose -> NADP + L-Lyxitol | cytosol | 1.1.1.21 | - | -
ATP:L-rhamnulose 1-phosphotransferase | ATP + L-Lyxulose <-> ADP + L-Xylulose 1-phosphate | cytosol | 2.7.1.5 | - | -
ATP:L-ribulose 5-phosphotransferase | ATP + L-Ribulose -> ADP + L-ribulose-5-phosphate | cytosol | 2.7.1.16 | - | -
CTP:D-ribitol-5-phosphate cytidylyltransferase | CTP + Ribitol 5-phosphate <-> PPi + CDP-ribitol | cytosol | 2.7.7.40 | - | -
D-arabinitol:NADP+ oxidoreductase | NADPH + H+ + D-Lyxulose -> NADP + D-Lyxitol | cytosol | 1.1.1.287 | - | -
D-arabinitol:NADP+ oxidoreductase | NADP + D-Lyxitol <-> NADPH + H+ + D-Ribulose | cytosol | 1.1.1.287 | - | -
ATP:D-ribulose 5-phosphotransferase | ATP + D-Ribulose -> ADP + D-Ribulose5-phosphate | cytosol | 2.7.1.16, 2.7.1.47 | - | -
beta-D-Glucuronoside glucuronosohydrolase | H2O + Glucuronide -> Alcohol + Glucuronate | cytosol | 3.2.1.31 | - | -
D-Glucuronate ketol-isomerase | Glucuronate <-> D-Fructuronate | cytosol | 5.3.1.12 | - | -